One subsystem of AGORA2 Salmonella enterica subsp enterica serovar Hadar str 2011K 0112, a genome-scale metabolic model of Salmonella enterica subsp enterica serovar Hadar str 2011K 0112, version 2.01: 32 reactions and 50 genes.

- 5-Dehydro-D-gluconate + H+ + NADPH ⇌ D-gluconate + NADP+ in the cytosol. 5-dehydro-D-gluconate reductase (EC 1.1.1.69), encoded by B388_RS0101870 or WP_000998688.1.
- Gluconolactone + H2O ⇌ D-gluconate + H+ in the cytosol. D-Glucono-1,5-lactone lactonohydrolase (EC 3.1.1.17), encoded by WP_000210991.1.
- D-gluconate → 2-Dehydro-3-deoxy-D-gluconate + H2O in the cytosol. Gluconate dehydratase (EC 4.2.1.39), encoded by WP_001273723.1 or B388_RS0116210.
- ATP + D-gluconate → 6-Phospho-D-gluconate + ADP + H+ in the cytosol. gluconokinase (EC 2.7.1.12), encoded by (B388_RS0114440 or B388_RS0101860 or WP_000108342.1) or (B388_RS0101860 or B388_RS0114440 or WP_000108342.1).
- 6-Phospho-D-gluconate → 2-Dehydro-3-deoxy-D-gluconate 6-phosphate + H2O in the cytosol. 6-phosphogluconate dehydratase (EC 4.2.1.12), encoded by 1212559.4.2547_2.peg.
- 2-Dehydro-3-deoxy-D-gluconate 6-phosphate → Glyceraldehyde 3-phosphate + Pyruvate in the cytosol. 2-dehydro-3-deoxy-phosphogluconate aldolase (EC 4.1.2.14), no gene assigned.
- Glyceraldehyde 3-phosphate + Sedoheptulose 7-phosphate ⇌ D-Erythrose 4-phosphate + D-Fructose 6-phosphate in the cytosol. Transaldolase (EC 2.2.1.2), encoded by 1212559.4.265_41.peg or 1212559.4.3922_41.peg.
- Sedoheptulose 1,7-bisphosphate ⇌ Dihydroxyacetone phosphate + D-Erythrose 4-phosphate in the cytosol. Sedoheptulose 1,7-bisphosphate D-glyceraldehyde-3-phosphate-lyase (EC 4.1.2.13), encoded by B388_RS0106225 or B388_RS0120415.
- D-Erythrose 4-phosphate + D-xylulose 5-phosphate(2-) ⇌ D-Fructose 6-phosphate + Glyceraldehyde 3-phosphate in the cytosol. Transketolase (EC 2.2.1.1), encoded by 1212559.4.1273_42.peg or 1212559.4.3058_43.peg or 1212559.4.3059_44.peg or 1212559.4.3923_42.peg.
- H+ + Thiamine diphosphate + D-xylulose 5-phosphate(2-) ⇌ alpha,beta-Dihydroxyethyl-ThDP + Glyceraldehyde 3-phosphate in the cytosol. D-xylulose-5-phosphate:thiamin diphosphate glycolaldehydetransferase, encoded by WP_000006777.1.
- alpha-D-Ribose 5-phosphate + D-xylulose 5-phosphate(2-) ⇌ Glyceraldehyde 3-phosphate + Sedoheptulose 7-phosphate in the cytosol. Transketolase (EC 2.2.1.1), encoded by 1212559.4.1273_42.peg or 1212559.4.3058_43.peg or 1212559.4.3059_44.peg or 1212559.4.3923_42.peg.
- ATP + Sedoheptulose 7-phosphate → ADP + H+ + Sedoheptulose 1,7-bisphosphate in the cytosol. ATPSedoheptulose 7-phosphate 1-phosphotransferase (EC 2.7.1.11), encoded by B388_RS0115835.
- 6-Phospho-D-gluconate + NADP+ → CO2 + NADPH + D-ribulose 5-phosphate(2-) in the cytosol. Phosphogluconate Dehydrogenase (EC 1.1.1.351, 1.1.1.44), encoded by 1212559.4.2751_18.peg.
- D-ribulose 5-phosphate(2-) ⇌ D-xylulose 5-phosphate(2-) in the cytosol. Ribulose 5-Phosphate 3-Epimerase (EC 5.1.3.1), encoded by (B388_RS0115745 or WP_000816286.1 or B388_RS0121480) or (WP_001533109.1 or B388_RS0113700).
- alpha-D-Ribose 5-phosphate ⇌ D-ribulose 5-phosphate(2-) in the cytosol. Ribose-5-Phosphate Isomerase (EC 5.3.1.6), no gene assigned.
- ATP + 2-deoxy-D-ribose → 2-deoxy-D-ribose 5-phosphate(2-) + ADP + H+ in the cytosol. Deoxyribokinase (EC 2.7.1.15), encoded by WP_000844728.1 or B388_RS0116675 or WP_000350272.1 or B388_RS0121040 or WP_001520529.1.
- 2-deoxy-D-ribose 5-phosphate(2-) → Acetaldehyde + Glyceraldehyde 3-phosphate in the cytosol. Deoxyribose-Phosphate Aldolase (EC 4.1.2.4), no gene assigned.
- 2-Deoxy-D-ribose 1-phosphate ⇌ 2-deoxy-D-ribose 5-phosphate(2-) in the cytosol. 2-Deoxy-D-Ribose 1-Phosphate 1, 5-Phosphomutase Ec:5.4.2.7, encoded by (WP_000816454.1 or B388_RS0101440) or B388_RS0102625.
- D-Glucose 6-phosphate + NADP+ → 6-phospho-D-glucono-1,5-lactone + H+ + NADPH in the cytosol. glucose 6-phosphate dehydrogenase, encoded by B388_RS0112620 or (WP_000240832.1 or WP_000301711.1).
- 6-phospho-D-glucono-1,5-lactone + H2O → 6-Phospho-D-gluconate + H+ in the cytosol. 6-Phosphogluconolactonase (EC 3.1.1.31), encoded by 1212559.4.2495_32.peg.
- D-glucose [periplasm] + H2O [periplasm] + Ubiquinone-8 [cytosol] → D-gluconate [periplasm] + H+ [periplasm] + Ubiquinol-8 [cytosol]. Glucose dehydrogenase (ubiquinone-8 as acceptor), periplasmatic, no gene assigned.
- beta D-glucose + Menaquinone 8 ⇌ Gluconolactone + Menaquinol 8 in the cytosol. beta-D-Glucose:quinone 1-oxoreductase (menaquinone), encoded by 1212559.4.2410_17.peg or 1212559.4.85_17.peg.
- beta D-glucose + Ubiquinone-8 → Gluconolactone + Ubiquinol-8 in the cytosol. beta-D-Glucose:quinone 1-oxoreductase (ubiquinone), irreversible, encoded by 1212559.4.2410_17.peg or 1212559.4.85_17.peg.
- Sedoheptulose + ATP ⇌ Sedoheptulose 1-phosphate + ADP + H+ in the cytosol. ATP:Sedoheptulose 1-Phosphotransferase (EC 2.7.1.3), encoded by B388_RS0122145.
- 5-Dehydro-D-gluconate + H+ + NADH ⇌ L-Idonate + NAD+ in the cytosol. L-idonate 5-dehydrogenase (EC 1.1.1.264), encoded by (B388_RS0101865 or WP_000453338.1) or (WP_000453338.1 or B388_RS0101865).
- 5-Dehydro-D-gluconate + H+ + NADPH → L-Idonate + NADP+ in the cytosol. L-indonate 5-dehydrogenase (NADP) (EC 1.1.1.264), encoded by (B388_RS0101865 or WP_000453338.1) or (WP_000453338.1 or B388_RS0101865).
- alpha-D-Ribose 1-phosphate ⇌ alpha-D-Ribose 5-phosphate in the cytosol. Phosphopentomutase (EC 5.4.2.-, 5.4.2.2, 5.4.2.7), encoded by (WP_000816454.1 or B388_RS0101440) or B388_RS0102625.
- ATP + alpha-D-Ribose 5-phosphate ⇌ AMP + H+ + 5-Phospho-alpha-D-ribose 1-diphosphate in the cytosol. Phosphoribosylpyrophosphate Synthetase (EC 2.7.6.1), encoded by (WP_001518537.1 or B388_RS0116900) or WP_000226838.1.
- ATP + D-ribose → ADP + H+ + alpha-D-Ribose 5-phosphate in the cytosol. Ribokinase (EC 2.7.1.15), encoded by B388_RS0121040 or WP_001520529.1 or B388_RS0116675 or WP_000844728.1 or WP_000350272.1.
- ATP + D-ribulose → ADP + H+ + D-ribulose 5-phosphate(2-) in the cytosol. D-Ribulokinase (EC 2.7.1.47), encoded by (B388_RS0100755 or WP_000951814.1) or (WP_001182158.1 or B388_RS0120445).
- ATP + L-Ribulose → ADP + H+ + L-Ribulose 5-phosphate in the cytosol. L-ribulokinase (L-ribulose) (EC 2.7.1.16), encoded by WP_000951814.1 or B388_RS0100755.
- ATP + D-xylulose → ADP + H+ + D-xylulose 5-phosphate(2-) in the cytosol. Xylulokinase (EC 2.7.1.17), encoded by B388_RS0121560.

Subsystem: Pentose phosphate pathway